Cell Wall/Membrane/Envelope Metabolism in an organism or community that the file does not name
Subsystem of P3_G9 (Mvgnu/glyclact), a genome-scale metabolic model of an organism or community that the file does not name. It holds 5 reactions and 5 genes.
The model file names no subsystems; reactions are grouped by the subsystem or pathway that their identifiers have in BiGG, VMH, KEGG or MetaCyc, so a group may be only a fragment of its pathway.

1. UDP-N-acetylglucosamine diphosphorylase
   N-Acetyl-D-glucosamine 1-phosphate + UTP + H+ -> Diphosphate + UDP-N-acetyl-D-glucosamine  (cytosol)
   Genes: FAFGDGMC_05699

2. UDP-N-acetylglucosamine 1-carboxyvinyltransferase
   Phosphoenolpyruvate + UDP-N-acetyl-D-glucosamine -> Phosphate + UDP-N-acetyl-3-O-(1-carboxyvinyl)-D-glucosamine  (cytosol)
   Genes: FAFGDGMC_02070 or FAFGDGMC_04208

3. UDP-N-acetylglucosamine-N-acetylmuramyl-(pentapeptide)pyrophosphoryl-undecaprenol N-acetylglucosamine transferase
   Undecaprenyl-diphospho-N-acetylmuramoyl-L-alanyl-gamma-D-glutamyl-L-lysyl-D-alanyl-D-alanine + UDP-N-acetyl-D-glucosamine <-> Undecaprenyl-diphospho-N-acetylmuramoyl-(N-acetylglucosamine)-L-alanyl-gamma-D-glutamyl-L-lysyl-D-alanyl-D-alanine + UDP + H+  (cytosol)
   Genes: FAFGDGMC_03150

4. Diacylglycerol kinase
   ATP + 1,2-diacyl-sn-glycerol 3-phosphate (MRSA) -> ADP + H+ + Phosphatidic acid  (cytosol)
   Genes: FAFGDGMC_01902

5. Phosphatidate phosphatase
   H2O + Phosphatidic acid -> 1,2-diacyl-sn-glycerol 3-phosphate (MRSA) + Phosphate  (cytosol)